S1SBMLmodel (Benjamin-Reyes-S/MitoCore-curation-workflow): FA and ketone body metabolism / Ketogenesis
Organism: Homo sapiens
4 reactions and 2 genes.

1. ACACT1rm 2 Acetyl-CoA --> CoA + Acetoacetyl-CoA, EC 2.3.1.9
   2 Acetyl-CoA [mitochondrion] + 1.98413e-05 Pseudo-metabolite of protein ENSG00000075239 [sMOMENT] + 0.000896825 prot_pool pseudometabolite for unmeasured proteins [autoPACMEN] => CoA [mitochondrion] + Acetoacetyl-CoA [mitochondrion] + arm reaction metabolite for splitting of ACACT1rm forward [sMOMENT]
   Genes: ACAT1
   KEGG R00238

2. ACACT1rm 2 Acetyl-CoA --> CoA + Acetoacetyl-CoA, EC 2.3.1.9
   CoA [mitochondrion] + Acetoacetyl-CoA [mitochondrion] + 2.18723e-05 Pseudo-metabolite of protein ENSG00000075239 [sMOMENT] + 0.000988626 prot_pool pseudometabolite for unmeasured proteins [autoPACMEN] => 2 Acetyl-CoA [mitochondrion] + arm reaction metabolite for splitting of ACACT1rm [sMOMENT]
   Genes: ACAT1
   KEGG R00238

3. ACACT1rm 2 Acetyl-CoA --> CoA + Acetoacetyl-CoA, EC 2.3.1.9
   2 Acetyl-CoA [mitochondrion] + 1.98413e-05 Pseudo-metabolite of protein ENSG00000120437 [sMOMENT] + 0.000820456 prot_pool pseudometabolite for unmeasured proteins [autoPACMEN] => CoA [mitochondrion] + Acetoacetyl-CoA [mitochondrion] + arm reaction metabolite for splitting of ACACT1rm forward [sMOMENT]
   Genes: ACAT2
   KEGG R00238

4. ACACT1rm 2 Acetyl-CoA --> CoA + Acetoacetyl-CoA, EC 2.3.1.9
   CoA [mitochondrion] + Acetoacetyl-CoA [mitochondrion] + 2.18723e-05 Pseudo-metabolite of protein ENSG00000120437 [sMOMENT] + 0.00090444 prot_pool pseudometabolite for unmeasured proteins [autoPACMEN] => 2 Acetyl-CoA [mitochondrion] + arm reaction metabolite for splitting of ACACT1rm [sMOMENT]
   Genes: ACAT2
   KEGG R00238